Valine, leucine and isoleucine degradation in Populus trichocarpa
Subsystem of Populus_trichocarpa_SEED_model (dengxiao01/model_contorl), a genome-scale metabolic model of Populus trichocarpa. It holds 9 reactions and 1 gene.
The model file names no subsystems; reactions are grouped by the subsystem or pathway that their identifiers have in BiGG, VMH, KEGG or MetaCyc, so a group may be only a fragment of its pathway.

reaction | equation | compartment | EC | gene rule | PMID
Isoleucine transaminase | 2-Oxoglutarate + L-Isoleucine <-> L-Glutamate + 3MOP | cytosol_0 | 2.6.1.42 | Potri.002G113600.1 | -
branched chain amino acid transaminase | 2-Oxoglutarate + L-Leucine <-> L-Glutamate + 4MOP | cytosol_0 | 2.6.1.42, 2.6.1.6, 2.6.1.67 | Potri.002G113600.1 | -
Valine transaminase | 2-Oxoglutarate + L-Valine <-> L-Glutamate + 3-Methyl-2-oxobutanoate | cytosol_0 | 2.6.1.42, 2.6.1.6 | Potri.002G113600.1 | -
Isoleucine transaminase d0 | 2-Oxoglutarate + L-Isoleucine <-> L-Glutamate + 3MOP | stroma_0 | 2.6.1.42 | Potri.002G113600.1 | -
branched chain amino acid transaminase d0 | 2-Oxoglutarate + L-Leucine <-> L-Glutamate + 4MOP | stroma_0 | 2.6.1.42, 2.6.1.6, 2.6.1.67 | Potri.002G113600.1 | -
Valine transaminase d0 | 2-Oxoglutarate + L-Valine <-> L-Glutamate + 3-Methyl-2-oxobutanoate | stroma_0 | 2.6.1.42, 2.6.1.6 | Potri.002G113600.1 | -
Isoleucine transaminase m0 | 2-Oxoglutarate + L-Isoleucine <-> L-Glutamate + 3MOP | mitochondria_0 | 2.6.1.42 | Potri.002G113600.1 | -
branched chain amino acid transaminase m0 | 2-Oxoglutarate + L-Leucine <-> L-Glutamate + 4MOP | mitochondria_0 | 2.6.1.42, 2.6.1.6, 2.6.1.67 | Potri.002G113600.1 | -
Valine transaminase m0 | 2-Oxoglutarate + L-Valine <-> L-Glutamate + 3-Methyl-2-oxobutanoate | mitochondria_0 | 2.6.1.42, 2.6.1.6 | Potri.002G113600.1 | -